2-Acyl-sn-glycero-3-phosphoglycerol (N-C18:1) metabolism (SMP0681404)

Organism: Enterobacter cloacae
Category: Metabolite Pathway / Metabolic
Propagated by homology from SMP0653543

Summary:
The metabolism of 1-Acyl-sn-glycero-3-phosphoethanolamine compounds represents a tightly coordinated sequence of biosynthetic and degradative processes that connect lipid metabolism with central carbon pathways such as glycolysis. The pathway typically begins with the formation of glycerol 3-phosphate, generated through the NADPH-dependent reduction of dihydroxyacetone phosphate (DHAP) by glycerol-3-phosphate dehydrogenase, linking the lipid pathway to glycolytic intermediates. This glycerol 3-phosphate then serves as a foundational scaffold for phospholipid biosynthesis. In the first acylation step, glycerol-3-phosphate acyltransferase transfers an acyl group from a corresponding acyl-CoA (such as lauroyl-, myristoyl-, or palmitoyl-CoA) to the sn-1 position, producing a lysophosphatidic acid (LysoPA) species. A second acyl chain, typically unsaturated, is added at the sn-2 position by 1-acylglycerol-3-phosphate O-acyltransferase, forming a fully acylated phosphatidic acid (PA). This PA is then activated by CDP-diglyceride synthetase using cytidine triphosphate (CTP) to yield CDP-diacylglycerol (CDP-DG), a key intermediate in the biosynthesis of phospholipids. Through the action of phosphatidylserine synthase, L-serine is incorporated to form phosphatidylserine (PS), which is subsequently decarboxylated by phosphatidylserine decarboxylase to produce phosphatidylethanolamine (PE). This PE can then undergo N-acylation of its ethanolamine headgroup, catalyzed by phospholipase A1, which transfers an additional acyl group (often saturated) from an acyl-CoA to form 1-Acyl-sn-glycero-3-phosphoethanolamine (N-acyl-PE). At this point, the N-acyl-PE molecule may function as a membrane-associated signaling or structural lipid. However, it can also be routed back into central metabolism. Glycerophosphoryl diester phosphodiesterase hydrolyzes the compound to yield 1-acyl-sn-glycerol 3-phosphate, ethanolamine, and a proton. The liberated ethanolamine is further catabolized by ethanolamine ammonia-lyase, which converts it into acetaldehyde and ammonia. Acetaldehyde is then oxidized by acetaldehyde dehydrogenase in the presence of NAD⁺ and Coenzyme A to form acetyl-CoA, a core metabolic intermediate that feeds directly into the TCA cycle or glycolysis via the acetyl-CoA.